C_beijerinckii_791 (DriesClose/Validation-PaRMMoSaHN): NAD de novo biosynthesis I (from aspartate)
Organism: an organism or community that the file does not name
9 reactions and 5 genes.

1. ATP:nicotinamide-nucleotide adenylyltransferase (rxn00105_c0), EC 2.7.7.18
   ATP + Nicotinamide ribonucleotide <-> PPi + NAD  (cytosol)
   Genes: HFBJIN_02880

2. L-Aspartic acid:oxygen oxidoreductase (deaminating) (rxn00262_c0), EC 1.4.3.16
   H2O + O2 + L-Aspartate -> H2O2 + NH3 + Oxaloacetate  (cytosol)
   Genes: HFBJIN_04425

3. L-aspartate:oxygen oxidoreductase (rxn00338_c0), EC 1.4.3.16
   O2 + L-Aspartate -> H+ + H2O2 + Iminoaspartate  (cytosol)
   Genes: HFBJIN_04425

4. glycerone phosphate:iminosuccinate alkyltransferase (cyclizing) (rxn02988_c0), EC 2.5.1.72
   Iminoaspartate + Glycerone-phosphate -> 2 H2O + Phosphate + Quinolinate  (cytosol)
   Genes: HFBJIN_04420

5. Nicotinate-nucleotide:pyrophosphate phosphoribosyltransferase (carboxylating) (rxn02402_c0), EC 2.4.2.19
   H+ + PRPP + Quinolinate -> PPi + CO2 + Nicotinate ribonucleotide  (cytosol)
   Genes: HFBJIN_04430

6. ATP:nicotinamide-nucleotide adenylyltransferase (rxn02155_c0), EC 2.7.7.18
   ATP + Nicotinate ribonucleotide <-> PPi + Deamido-NAD  (cytosol)
   Genes: HFBJIN_02880

7. deamido-NAD+:ammonia ligase (AMP-forming) (rxn00138_c0), EC 6.3.5.1
   NH3 + ATP + Deamido-NAD -> PPi + 2 H+ + NAD + AMP  (cytosol)
   Genes: HFBJIN_05665

8. Deamido-NAD+:L-glutamine amido-ligase (AMP-forming) (rxn00190_c0), EC 6.3.5.1
   H2O + ATP + L-Glutamine + Deamido-NAD -> PPi + 2 H+ + NAD + L-Glutamate + AMP  (cytosol)
   Genes: HFBJIN_05665

9. L-aspartate : fumarate oxidoreductase (deaminating) (rxn08168_c0), EC 1.4.3.16
   L-Aspartate + Fumarate -> H+ + Succinate + Iminoaspartate  (cytosol)
   Genes: HFBJIN_04425

Genes: HFBJIN_02880, HFBJIN_05665, HFBJIN_04425, HFBJIN_04430, HFBJIN_04420